Naphthalene degradation in Streptomyces albus J1074
Subsystem of Path2Models BMID000000142451, a genome-scale metabolic model of Streptomyces albus J1074. It holds 2 reactions and 4 genes.
The model assigns no subsystems; reactions are grouped by the KEGG pathway of their KEGG reaction, so a group may be only a fragment of its pathway. Arrows are two-way because the pipeline did not curate directions.

1. 1-hydroxymethylnaphthalene:NAD+ oxidoreductase, EC 1.1.1.1
   H(+) + NADH(2-) + 1-naphthaldehyde <-> (1-naphthyl)methanol + NAD(+)  (intracellular)
   Genes: XNR_3104 or XNR_5118 or XNR_5598 or XNR_5704

2. (2-naphthyl)methanol:NAD+ oxidoreductase, EC 1.1.1.1, 1.1.1.90
   H(+) + NADH(2-) + 2-naphthaldehyde <-> (2-naphthyl)methanol + NAD(+)  (intracellular)
   Genes: XNR_3104 or XNR_5118 or XNR_5598 or XNR_5704

Genes: XNR_3104, XNR_5118, XNR_5598, XNR_5704